# C5-Branched dibasic acid metabolism - Burkholderia mallei ATCC 23344
KEGG pathway bma00660
Organism: Burkholderia mallei ATCC 23344 (Prokaryotes > Bacteria > Betaproteobacteria > Burkholderia)
Derived from the reference map by orthology, which does not show that the pathway is active here.
Class: Metabolism > Carbohydrate metabolism

Isoleucine biosynthesis, pyruvate => 2-oxobutanoate (module M00535, partly present)
1) Pyruvate => (R)-2-Methylmalate. Reaction R07399. No gene is listed for this step.
2) (R)-2-Methylmalate <=> 2-Methylmaleate. (R)-2-Methylmalate <=> 2-Methylmaleate + H2O (R03896, EC 4.2.1.35). Catalysed by 3-isopropylmalate/(R)-2-methylmalate dehydratase large subunit: leuC (BMAA1729); 3-isopropylmalate/(R)-2-methylmalate dehydratase small subunit: leuD (BMAA1727).
3) 2-Methylmaleate <=> D-erythro-3-Methylmalate. 2-Methylmaleate + H2O <=> D-erythro-3-Methylmalate (R03898, EC 4.2.1.35). Catalysed by 3-isopropylmalate/(R)-2-methylmalate dehydratase large subunit: leuC; 3-isopropylmalate/(R)-2-methylmalate dehydratase small subunit: leuD.
4) D-erythro-3-Methylmalate <=> 2-Oxobutanoate. 2-Oxobutanoate + CO2 + NADH + H+ <=> D-erythro-3-Methylmalate + NAD+ (R00994, EC 1.1.1.85). Catalysed by 3-isopropylmalate dehydrogenase: leuB (BMAA1726).

Further reactions
  Pyruvate => (S)-2-Acetolactate. (S)-2-Acetolactate + CO2 <=> 2 Pyruvate (R00226, EC 2.2.1.6). Catalysed by acetolactate synthase I/II/III large subunit: ilvB (BMA1848), BMA2989, BMAA0212, BMAA1330; acetolactate synthase I/III small subunit: ilvN (BMA1847).
  Itaconate <=> Itaconyl-CoA. ATP + Itaconate + CoA <=> ADP + Orthophosphate + Itaconyl-CoA (R02404, EC 6.2.1.5). Catalysed by succinyl-CoA synthetase alpha subunit: sucD (BMA0276); succinyl-CoA synthetase beta subunit: sucC (BMA0275).
  Itaconyl-CoA <=> Itaconate. Succinyl-CoA + Itaconate <=> Succinate + Itaconyl-CoA (R02407, EC 2.8.3.-). Catalysed by itaconate CoA-transferase: BMAA1651.
  (3S)-Citramalyl-CoA <=> Pyruvate. (3S)-Citramalyl-CoA <=> Acetyl-CoA + Pyruvate (R00237, EC 4.1.3.25). Catalysed by (S)-citramalyl-CoA lyase: BMAA1653.
  (3S)-Citramalyl-CoA <=> Itaconyl-CoA. (3S)-Citramalyl-CoA <=> Itaconyl-CoA + H2O (R02491, EC 4.2.1.56). Catalysed by itaconyl-CoA hydratase: BMAA1652.
